One subsystem of Geobacillus thermoglucosidasius genome-scale model (biosustain/p-thermo), a genome-scale metabolic model of an organism or community that the file does not name: 35 reactions and 12 genes.

- HCO3- + tRNA(Glu) + Acetyl-CoA ⇌ ADP + Orthophosphoric acid + Malonyl-CoA in the cytosol. R00742 (EC 6.4.1.2), encoded by Gthg02611 or Gthg03000 or Gthg03001.
- Malonyl-CoA + [Acyl-carrier protein] ⇌ CoA-SH + Malonyl-[acyl-carrier protein] in the cytosol. R01626 (EC 2.3.1.39, 2.3.1.85, 2.3.1.86, 2.3.1.-), encoded by Gthg00000.
- Acetyl-CoA + [Acyl-carrier protein] ⇌ CoA-SH + Acetyl-[acyl-carrier protein] in the cytosol. R01624 (EC 2.3.1.38, 2.3.1.85, 2.3.1.86, 2.3.1.-), encoded by Gthg00270 or Gthg00269.
- Acetyl-[acyl-carrier protein] + Malonyl-[acyl-carrier protein] ⇌ Acetoacetyl-[acp] + CO2 + [Acyl-carrier protein] in the cytosol. R04355 (EC 2.3.1.-, 2.3.1.41, 2.3.1.85, 2.3.1.86, 2.3.1.179), encoded by Gthg00322 or Gthg00323.
- Acetyl-[acyl-carrier protein] + Malonyl-[acyl-carrier protein] ⇌ Acetoacetyl-[acp] + CO2 + [Acyl-carrier protein] in the cytosol. R04533 (EC 1.1.1.100, 2.3.1.85, 2.3.1.86, 2.3.1.-), encoded by Gthg00524.
- Butanoyl-[acp] + Malonyl-[acyl-carrier protein] ⇌ [Acyl-carrier protein] + CO2 + 3-Oxohexanoyl-[acyl-carrier protein] in the cytosol. R04952 (EC 2.3.1.-, 2.3.1.41, 2.3.1.85, 2.3.1.86, 2.3.1.179), encoded by Gthg00322 or Gthg00323.
- Hexanoyl-[acp] + NADP+ ⇌ 3-Oxohexanoyl-[acyl-carrier protein] + Reduced nicotinamide adenine dinucleotide phosphate + H+ in the cytosol. R04953 (EC 1.1.1.100, 2.3.1.85, 2.3.1.86, 2.3.1.-), encoded by Gthg00524.
- (3R)-3-Hydroxyoctanoyl-[acyl-carrier protein] + NADP+ ⇌ 3-Oxooctanoyl-[acyl-carrier protein] + Reduced nicotinamide adenine dinucleotide phosphate + H+ in the cytosol. R04536 (EC 1.1.1.100, 2.3.1.85, 2.3.1.86, 2.3.1.-), encoded by Gthg00524.
- Hexanoyl-[acp] + Malonyl-[acyl-carrier protein] ⇌ 3-Oxooctanoyl-[acyl-carrier protein] + CO2 + [Acyl-carrier protein] in the cytosol. R04957 (EC 2.3.1.-, 2.3.1.41, 2.3.1.85, 2.3.1.86, 2.3.1.179), encoded by Gthg00322 or Gthg00323.
- Octanoyl-[acp] + Malonyl-[acyl-carrier protein] ⇌ 3-Oxodecanoyl-[acyl-carrier protein] + CO2 + [Acyl-carrier protein] in the cytosol. R04960 (EC 2.3.1.-, 2.3.1.41, 2.3.1.85, 2.3.1.86, 2.3.1.179), encoded by Gthg00322 or Gthg00323.
- (3R)-3-Hydroxydecanoyl-[acyl-carrier protein] + NADP+ ⇌ 3-Oxodecanoyl-[acyl-carrier protein] + Reduced nicotinamide adenine dinucleotide phosphate in the cytosol. R04534 (EC 1.1.1.100, 2.3.1.85, 2.3.1.86, 2.3.1.-), encoded by Gthg00524.
- (R)-3-Hydroxydodecanoyl-[acp] + NADP+ ⇌ 3-Oxododecanoyl-[acp] + Reduced nicotinamide adenine dinucleotide phosphate + H+ in the cytosol. R04964 (EC 1.1.1.100, 2.3.1.85, 2.3.1.86, 2.3.1.-), encoded by Gthg00524.
- Decanoyl-[acyl-carrier protein] + Malonyl-[acyl-carrier protein] ⇌ 3-Oxododecanoyl-[acp] + CO2 + [Acyl-carrier protein] in the cytosol. R04963 (EC 2.3.1.-, 2.3.1.41, 2.3.1.85, 2.3.1.86, 2.3.1.179), encoded by Gthg00322 or Gthg00323.
- 3-Oxotetradecanoyl-[acp] + Malonyl-[acyl-carrier protein] ⇌ trans-Dodec-2-enoyl-[acp] + CO2 + [Acyl-carrier protein] in the cytosol. R04726 (EC 2.3.1.-, 2.3.1.41, 2.3.1.85, 2.3.1.86, 2.3.1.179), encoded by Gthg00322 or Gthg00323.
- (R)-3-Hydroxydodecanoyl-[acp] ⇌ trans-Dodec-2-enoyl-[acp] + H2O in the cytosol. R04965 (EC 2.3.1.85, 2.3.1.86, 2.3.1.-, 4.2.1.59), encoded by Gthg06145.
- Lauroyl-[acyl-carrier protein] + Nadide ⇌ trans-Dodec-2-enoyl-[acp] + Reduced nicotinamide adenine dinucleotide + H+ in the cytosol. R04724 (EC 1.3.1.9, 2.3.1.-), encoded by Gthg00355.
- Butanoyl-[acp] + Nadide ⇌ But-2-enoyl-[acyl-carrier protein] + Reduced nicotinamide adenine dinucleotide + H+ in the cytosol. R04429 (EC 1.3.1.9, 2.3.1.-), encoded by Gthg00355.
- Hexanoyl-[acp] + Nadide ⇌ D-3-Hydroxyhexanoyl-[acyl-carrier protein] + Reduced nicotinamide adenine dinucleotide + H+ in the cytosol. R04955 (EC 1.3.1.9, 2.3.1.-), encoded by Gthg00355.
- Hexanoyl-[acp] ⇌ D-3-Hydroxyhexanoyl-[acyl-carrier protein] + H2O in the cytosol. R04954 (EC 2.3.1.85, 2.3.1.86, 2.3.1.-, 4.2.1.59), encoded by Gthg04165.
- (3R)-3-Hydroxydecanoyl-[acyl-carrier protein] + Nadide ⇌ trans-2-Decenoyl-[acyl-carrier protein] + Reduced nicotinamide adenine dinucleotide + H+ in the cytosol. R04961 (EC 1.3.1.9, 2.3.1.-), encoded by Gthg00355.
- (3R)-3-Hydroxydecanoyl-[acyl-carrier protein] ⇌ trans-2-Decenoyl-[acyl-carrier protein] + H2O in the cytosol. R04535 (EC 2.3.1.85, 2.3.1.86, 2.3.1.-, 4.2.1.59), encoded by Gthg04165.
- Myristoyl-[acyl-carrier protein] + Nadide ⇌ trans-Tetradec-2-enoyl-[acyl-carrier protein] + Reduced nicotinamide adenine dinucleotide + H+ in the cytosol. R04966 (EC 1.3.1.9, 2.3.1.-), encoded by Gthg00355.
- (3R)-3-Hydroxytetradecanoyl-[acyl-carrier protein] ⇌ trans-Tetradec-2-enoyl-[acyl-carrier protein] + H2O in the cytosol. R04568 (EC 2.3.1.85, 2.3.1.86, 2.3.1.-, 4.2.1.59), encoded by Gthg04165.
- 3-Oxohexadecanoyl-[acp] + Nadide ⇌ trans-Hexadec-2-enoyl-[acyl-carrier protein] + Reduced nicotinamide adenine dinucleotide + H+ in the cytosol. R04969 (EC 1.3.1.9, 2.3.1.-), encoded by Gthg00355.
- (R)-3-Hydroxyhexadecanoyl-[acyl-carrier protein] ⇌ trans-Hexadec-2-enoyl-[acyl-carrier protein] + H2O in the cytosol. R04544 (EC 2.3.1.85, 2.3.1.86, 2.3.1.-, 4.2.1.59), encoded by Gthg04165.
- (2E)-Octadecenoyl-[acp] + Reduced nicotinamide adenine dinucleotide + H+ ⇌ Octadecanoyl-[acyl-carrier protein] + Nadide in the cytosol. R07765 (EC 1.3.1.9, 1.3.1.-, 2.3.1.-), encoded by Gthg00000.
- Octanoyl-[acp] + Nadide ⇌ trans-Oct-2-enoyl-[acyl-carrier protein] + GTP + H+ in the cytosol. R04958 (EC 1.3.1.9, 2.3.1.-), encoded by Gthg00355.
- (3R)-3-Hydroxyoctanoyl-[acyl-carrier protein] ⇌ trans-Oct-2-enoyl-[acyl-carrier protein] + H2O in the cytosol. R04537 (EC 2.3.1.85, 2.3.1.86, 2.3.1.-, 4.2.1.59), encoded by Gthg04165.
- Myristoyl-[acyl-carrier protein] + Malonyl-[acyl-carrier protein] ⇌ 3-Oxohexadecanoyl-[acp] + CO2 + [Acyl-carrier protein] in the cytosol. R04968 (EC 2.3.1.-, 2.3.1.41, 2.3.1.85, 2.3.1.86, 2.3.1.179), encoded by Gthg00322 or Gthg00323.
- (R)-3-Hydroxyhexadecanoyl-[acyl-carrier protein] + NADP+ ⇌ 3-Oxohexadecanoyl-[acp] + Reduced nicotinamide adenine dinucleotide phosphate + H+ in the cytosol. R04543 (EC 1.1.1.100, 2.3.1.85, 2.3.1.86, 2.3.1.-), encoded by Gthg00524.
- (3R)-3-Hydroxytetradecanoyl-[acyl-carrier protein] + NADP+ ⇌ Myristoyl-[acyl-carrier protein] + Reduced nicotinamide adenine dinucleotide phosphate + H+ in the cytosol. R04566 (EC 1.1.1.100, 2.3.1.85, 2.3.1.86, 2.3.1.-), encoded by Gthg00524.
- 3-Oxostearoyl-[acp] + Reduced nicotinamide adenine dinucleotide phosphate + H+ ⇌ (R)-3-Hydroxyoctadecanoyl-[acyl-carrier protein] + NADP+ in the cytosol. R07763 (EC 1.1.1.100, 2.3.1.-), encoded by Gthg00524.
- (R)-3-Hydroxyoctadecanoyl-[acyl-carrier protein] ⇌ (2E)-Octadecenoyl-[acp] + H2O in the cytosol. R07764 (EC 2.3.1.-, 4.2.1.-), encoded by Gthg06145.
- Hexadecanoyl-[acyl-carrier protein] + Malonyl-[acyl-carrier protein] ⇌ 3-Oxostearoyl-[acp] + [Acyl-carrier protein] + CO2 in the cytosol. R07762 (EC 2.3.1.41, 2.3.1.179, 2.3.1.199, 2.3.1.-), encoded by Gthg00322 or Gthg00323.
- Malonyl-CoA ⇌ (R)-3-Hydroxybutanoyl-[acyl-carrier protein] + H2O in the cytosol. R04428 (EC 2.3.1.85, 2.3.1.86, 2.3.1.-, 4.2.1.59), encoded by Gthg04165.

Genes: Gthg02611, Gthg03000, Gthg03001, Gthg00270, Gthg00269, Gthg00322, Gthg00323, Gthg00524, Gthg00000, Gthg04165, Gthg00355, Gthg06145

Subsystem: Fatty acid biosynthesis